# Cardiolipin Biosynthesis CL(14:1(9Z)/18:0/18:1(11Z)/18:1(9Z)) (SMP0010421, PW011279)

Organism: Saccharomyces cerevisiae
Category: Metabolite Pathway / Metabolic

## Description
The biosynthesis of cardiolipin (CL) begins in the endoplasmic reticulum. Glycerone phosphate interacts with an NADPH resulting in the release of NADP and glycerol 3-phosphate. Glycerol 3-phosphate reacts with glycerol-3-phosphate O-acyltransferase resulting in the release of 1-acyl-sn-glycerol 3-phosphate (lysophosphatidic acid or LysoPA). The resulting compound reacts with an acyl-CoA via lysophosphatidate acyltransferase, resulting in the release of a phosphatidic acid (PA or 1,2-diacyl-sn-glycerol 3-phosphate). Phosphatidic acid is transported to the mitochondrial outer membrane. Once in, it gets transported into the mitochondrial inner membrane. The phosphatidic acid reacts with cytidine triphosphate through a phosphatidate cytidyltransferase resulting in the release of a CDP-diacylglycerol (CDP-DG). The resulting compound reacts with a glycerol 3-phosphate through a CDP-diacylglycerol-glycerol-3-phosphate 3-phosphatidyltransferase resulting in the release of cytidine monophosphate and phosphatidylglycerophosphate (PGP). PGP reacts with phosphatidylglycerophosphatase GEP4 resulting in the release of phosphatidylglycerol (PG). PG reacts with a CDP-DG through a cardiolipin synthase resulting in the release of CL and cytidine monophosphate. Cardiolipin remodelling begins with the removal of an acyl chain to form 1-monolysocardiolipin (1-MLCL) via the lipase Cld1p. This is followed by the enzyme Taz1p transferring an acyl chain from a phospholipid (e.g. phosphatidylcholine) to reform cardiolipin.

## Proteins
Glycerol-3-phosphate O-acyltransferase 2 (GPT2, P36148); Glycerol-3-phosphate O-acyltransferase 1 (SCT1, P32784); acyl-CoA:lyso-phospholipid acyltransferase (ALE1, Q08548); Probable 1-acyl-sn-glycerol-3-phosphate acyltransferase (SLC1, P33333); Lipase 4 (TGL4, P36165); Lysophosphatidic acid:oleoyl-CoA acyltransferase 1 (LOA1, Q06508); Lipase 5 (TGL5, Q12043); CDP-diacylglycerol--glycerol-3-phosphate 3-phosphatidyltransferase (PGS1, P25578); Phosphatidate cytidylyltransferase, mitochondrial (TAM41, P53230); Phosphatidylglycerophosphatase GEP4, mitochondrial (GEP4, P38812); Protein UPS1, mitochondrial (UPS1, Q05776); Mitochondrial distribution and morphology protein 34 (MDM34, P53083); Phosphatidate cytidylyltransferase (CDS1, P38221); Mitochondrial distribution and morphology protein 35 (MDM35, O60200); Maintenance of mitochondrial morphology protein 1 (MMM1, P41800); Mitochondrial distribution and morphology protein 10 (MDM10, P18409); Mitochondrial distribution and morphology protein 12 (MDM12, Q92328); Cardiolipin synthase (CMP-forming) (CRD1, Q07560); lipase Cldp1 (CENPK1137D_3078, N1P9W4); transacylase Taz1p (CENPK1137D_1833, N1NWI7)

## Metabolites
(2E)-Hexadecenoyl-CoA; 1-MLCL(0:0/16:0/16:0/16:0); 1-palmitoylglycerol 3-phosphate; 2-MLCL(16:0/16:0/16:0/0:0); CDP-DG(14:1(9Z)/18:0); CDP-DG(18:1(11Z)/18:1(9Z)); CL(14:1(9Z)/18:0/18:1(11Z)/18:1(9Z)); Coenzyme A; Cytidine monophosphate; Cytidine triphosphate; Glycerol 3-phosphate; Glycerone phosphate; Hydrogen Ion; NADP; NADPH; PA(14:1(9Z)/18:0); PG(14:1(9Z)/18:0); PGP(14:1(9Z)/18:0); Palmityl-CoA; Phosphate; Pyrophosphate; Water

## Reactions and transport
1. Hydrogen Ion + Glycerone phosphate + NADPH => NADP + Glycerol 3-phosphate
2. (2E)-Hexadecenoyl-CoA + Glycerol 3-phosphate => Coenzyme A + 1-palmitoylglycerol 3-phosphate; catalysed by Glycerol-3-phosphate O-acyltransferase (GPT2, SCT1)
3. Palmityl-CoA + 1-palmitoylglycerol 3-phosphate => Coenzyme A + PA(14:1(9Z)/18:0); catalysed by oleoyl-CoA: lysophosphatidate acyltransferase (LOA1, ALE1, TGL4, SLC1, TGL5)
4. Transport: PA(14:1(9Z)/18:0) [Mitochondrial Outer Membrane] => PA(14:1(9Z)/18:0) [Inner Membrane]; transporter: Ups1/Mdm35p heterodimer (UPS1, MDM35)
5. Transport: PA(14:1(9Z)/18:0) [Endoplasmic Reticulum] => PA(14:1(9Z)/18:0) [Mitochondrial Outer Membrane]; transporter: ERMES COMPLEX (MMM1, MDM12, MDM10, MDM34)
6. Cytidine triphosphate + Hydrogen Ion + PA(14:1(9Z)/18:0) => CDP-DG(14:1(9Z)/18:0) + Pyrophosphate; catalysed by Phosphatidate cytidylyltransferase (CDS1, TAM41); EC 2.7.7.41
7. CDP-DG(14:1(9Z)/18:0) + Glycerol 3-phosphate => Cytidine monophosphate + PGP(14:1(9Z)/18:0) + Hydrogen Ion; catalysed by CDP-diacylglycerol--glycerol-3-phosphate 3-phosphatidyltransferase (PGS1); EC 2.7.8.5
8. PGP(14:1(9Z)/18:0) + Water => PG(14:1(9Z)/18:0) + Phosphate; catalysed by Phosphatidylglycerophosphatase GEP4, mitochondrial (GEP4); EC 3.1.3.27
9. PG(14:1(9Z)/18:0) + CDP-DG(18:1(11Z)/18:1(9Z)) => Cytidine monophosphate + Hydrogen Ion + CL(14:1(9Z)/18:0/18:1(11Z)/18:1(9Z)); catalysed by Cardiolipin synthase (CMP-forming) (CRD1); EC 2.7.8.41
10. CL(14:1(9Z)/18:0/18:1(11Z)/18:1(9Z)) => CL(14:1(9Z)/18:0/18:1(11Z)/18:1(9Z)) (the change is not specified)
11. CL(14:1(9Z)/18:0/18:1(11Z)/18:1(9Z)) => 1-MLCL(0:0/16:0/16:0/16:0); catalysed by lipase Cldp1 (CENPK1137D_3078)
12. 1-MLCL(0:0/16:0/16:0/16:0) => 2-MLCL(16:0/16:0/16:0/0:0)
13. 2-MLCL(16:0/16:0/16:0/0:0) => 2-MLCL(16:0/16:0/16:0/0:0) (the change is not specified)
14. 2-MLCL(16:0/16:0/16:0/0:0) => CL(14:1(9Z)/18:0/18:1(11Z)/18:1(9Z)); catalysed by transacylase Taz1p (CENPK1137D_1833)

## References
PMID 8196651, PMID 7961476, PMID 15210723, PMID 7476212, PMID 8789261, PMID 9169874, PMID 11544256, PMID 8196765, PMID 24374639, PMID 7608137, PMID 1332308, PMID 8972579, PMID 8203164